# Cardiolipin Biosynthesis CL(i-14:0/20:0/a-21:0/i-21:0) (SMP0246302, PW248062)

Organism: Homo sapiens
Category: Metabolite Pathway / Metabolic

## Description
Cardiolipin (CL) is an important component of the inner mitochondrial membrane where it constitutes about 20% of the total lipid composition. It is essential for the optimal function of numerous enzymes that are involved in mitochondrial energy metabolism (Wikipedia). Cardiolipin biosynthesis occurs mainly in the mitochondria, but there also exists an alternative synthesis route for CDP-diacylglycerol that takes place in the endoplasmic reticulum. This second route may supplement this pathway. All membrane-localized enzymes are coloured dark green in the image. First, dihydroxyacetone phosphate (or glycerone phosphate) from glycolysis is used by the cytosolic enzyme glycerol-3-phosphate dehydrogenase [NAD(+)] to synthesize sn-glycerol 3-phosphate. Second, the mitochondrial outer membrane enzyme glycerol-3-phosphate acyltransferase esterifies an acyl-group to the sn-1 position of sn-glycerol 3-phosphate to form 1-acyl-sn-glycerol 3-phosphate (lysophosphatidic acid or LPA). Third, the enzyme 1-acyl-sn-glycerol-3-phosphate acyltransferase converts LPA into phosphatidic acid (PA or 1,2-diacyl-sn-glycerol 3-phosphate) by esterifying an acyl-group to the sn-2 position of the glycerol backbone. PA is then transferred to the inner mitochondrial membrane to continue cardiolipin synthesis. Fourth, magnesium-dependent phosphatidate cytidylyltransferase catalyzes the conversion of PA into CDP-diacylglycerol. Fifth, CDP-diacylglycerol--glycerol-3-phosphate 3-phosphatidyltransferase synthesizes phosphatidylglycerophosphate (PGP). Sixth, phosphatidylglycerophosphatase and protein-tyrosine phosphatase dephosphorylates PGP to form phosphatidylglycerol (PG). Last, cardiolipin synthase catalyzes the synthesis of cardiolipin by transferring a phosphatidyl group from a second CDP-diacylglycerol to PG. It requires a divalent metal cation cofactor.

## Proteins
Glycerol-3-phosphate dehydrogenase [NAD(+)], cytoplasmic (GPD1, P21695); 1-Acyl-sn-glycerol-3-phosphate acyltransferase epsilon (AGPAT5, Q9NUQ2); Phosphatidate cytidylyltransferase 2 (CDS2, O95674); CDP-diacylglycerol--glycerol-3-phosphate 3-phosphatidyltransferase, mitochondrial (PGS1, Q32NB8); Phosphatidylglycerophosphatase and protein-tyrosine phosphatase 1 (PTPMT1, Q8WUK0); Cardiolipin synthase (CRLS1, Q9UJA2); Glycerol-3-phosphate acyltransferase

## Genes in the diagram
GPAM

## Metabolites
CDP-DG(a-21:0/i-21:0); Coenzyme A; Cytidine monophosphate; Cytidine triphosphate; Dihydroxyacetone phosphate; Eicosanoyl-CoA; Glycerol 3-phosphate; Hydrogen Ion; Isotetradecanoyl-CoA; LysoPA(i-14:0/0:0); NAD; NADH; PG(16:0/16:0); Phosphate; Pyrophosphate; Water

## Reactions among these elements
1. Dihydroxyacetone phosphate + NADH => Glycerol 3-phosphate + NAD; catalyst: Glycerol-3-phosphate dehydrogenase [NAD(+)], cytoplasmic (GPD1)
2. Isotetradecanoyl-CoA + Glycerol 3-phosphate => Coenzyme A + LysoPA(i-14:0/0:0); catalyst: Glycerol-3-phosphate acyltransferase (GPAM)

## References
PMID 16678169, PMID 21173190, PMID 22409430, PMID 16460752, PMID 24549054, PMID 7772607, PMID 14702039, PMID 17974005